AGORA2 Rahnella aquatilis HX2: Inositol phosphate metabolism
Organism: Rahnella aquatilis HX2
3 reactions and 1 gene.

- Water + 1D-myo-inositol 1-phosphate(2-) -> myo-inositol + hydrogenphosphate in the cytosol. Myo-Inositol 1-Phosphatase (EC 3.1.3.25), encoded by Q7S_RS04980.
- Water + 1D-myo-inositol 3-phosphate(2-) -> myo-inositol + hydrogenphosphate in the cytosol. Myo-Inositol 3-Phosphatase (EC 3.1.3.25), encoded by Q7S_RS04980.
- Water + 1D-myo-inositol 4-phosphate(2-) -> myo-inositol + hydrogenphosphate in the cytosol. Myo-Inositol 4-Phosphatase (EC 3.1.3.25), encoded by Q7S_RS04980.